Pathway: Nitrogen cycle - Corynebacterium marinum
KEGG pathway cmq01310
Organism: Corynebacterium marinum (Prokaryotes > Bacteria > Actinomycetota > Corynebacterium)
Derived from the reference map by orthology, which does not show that the pathway is active here.
Class: Pathway map

## Denitrification, nitrate => nitrogen (module M00529, partly present)
1. Nitrate => Nitrite. Nitrite + Acceptor + H2O <=> Nitrate + Reduced acceptor (R00798, EC 1.7.99.-). Catalysed by nitrate reductase / nitrite oxidoreductase, alpha subunit: narG (B840_04970); nitrate reductase / nitrite oxidoreductase, beta subunit: narH (B840_04965); nitrate reductase gamma subunit: B840_04955.
2. Nitrite => Nitric oxide. Nitric oxide + H2O + Ferricytochrome c <=> Nitrite + Ferrocytochrome c + H+ (R00783, EC 1.7.2.1). Catalysed by nitrite reductase (NO-forming): B840_05005. Alternatively: Nitric oxide + H2O + Oxidized azurin <=> Nitrite + Reduced azurin + H+ (R00785, EC 1.7.2.1). Catalysed by nitrite reductase (NO-forming): B840_05005.
3. Nitric oxide => Nitrous oxide. Reaction R00294. No gene is listed for this step.
4. Nitrous oxide => Nitrogen. Reaction R02804. No gene is listed for this step.

## Further reactions
Nitrate => Nitrite. Nitrate + Hydroquinone <=> Nitrite + Quinone + H2O (R09497, EC 1.7.5.1). Catalysed by nitrate reductase / nitrite oxidoreductase, alpha subunit: narG; nitrate reductase / nitrite oxidoreductase, beta subunit: narH; nitrate reductase gamma subunit: B840_04955.
